Path2Models BMID000000142323: Inositol phosphate metabolism
Organism: Alteromonas macleodii (strain Balearic Sea AD45)
7 reactions and 4 genes.
The model assigns no subsystems; reactions are grouped by the KEGG pathway of their KEGG reaction, so a group may be only a fragment of its pathway. Arrows are two-way because the pipeline did not curate directions.

1. D-glyceraldehyde-3-phosphate aldose-ketose-isomerase, EC 5.3.1.1
   glycerone phosphate ⇌ D-glyceraldehyde 3-phosphate  (intracellular)
   Genes: AMBAS45_09280

2. 1D-myo-Inositol 3-phosphate phosphohydrolase, EC 3.1.3.25
   H2O + 1D-myo-inositol 3-phosphate(2-) ⇌ myo-inositol + phosphate  (intracellular)
   Genes: AMBAS45_13455

3. 1D-myo-Inositol 4-phosphate phosphohydrolase, EC 3.1.3.25
   H2O + 1D-myo-inositol 4-phosphate(2-) ⇌ myo-inositol + phosphate  (intracellular)
   Genes: AMBAS45_13455

4. 1D-myo-Inositol 1-phosphate phosphohydrolase, EC 3.1.3.25
   H2O + 1D-myo-inositol 1-phosphate(2-) ⇌ myo-inositol + phosphate  (intracellular)
   Genes: AMBAS45_13455

5. myo-Inositol-hexakisphosphate 3-phosphohydrolase, EC 3.1.3.62, 3.1.3.8
   H2O + 1D-myo-inositol hexakisphosphate ⇌ 1D-myo-inositol 1,2,4,5,6-pentakisphosphate(10-) + phosphate  (intracellular)
   Genes: AMBAS45_08275

6. 3-Oxopropanoate:NAD+ oxidoreductase (decarboxylating, CoA-acetylating), EC 1.2.1.-, 1.2.1.18, 1.2.1.27
   CoA + 3-oxopropanoate + NAD(+) ⇌ NADH(2-) + CO(2) + acetyl-CoA(4-)  (intracellular)
   Genes: AMBAS45_16025

7. 3-Oxopropanoate:NADP+ oxidoreductase (decarboxylating, CoA-acetylating), EC 1.2.1.-, 1.2.1.18
   CO(2) + acetyl-CoA(4-) + NADPH ⇌ CoA + 3-oxopropanoate + NADP(+)  (intracellular)
   Genes: AMBAS45_16025